gluconeogenesis III in an organism or community that the file does not name
Subsystem of MAG4 (Sahak212/metabolic_models), a genome-scale metabolic model of an organism or community that the file does not name. It holds 19 reactions and 10 genes.

- NAD + L-Malate <=> H+ + NADH + Oxaloacetate in the cytosol. (S)-malate:NAD+ oxidoreductase (EC 1.1.1.37), encoded by contig_2_687275_688189.
- 2-Phospho-D-glycerate <=> H2O + Phosphoenolpyruvate in the cytosol. 2-phospho-D-glycerate hydro-lyase (phosphoenolpyruvate-forming) (EC 4.2.1.11), encoded by contig_4_1348375_1347137.
- H2O + D-fructose-1,6-bisphosphate => Phosphate + D-fructose-6-phosphate in the cytosol. D-Fructose-1,6-bisphosphate 1-phosphohydrolase (EC 3.1.3.11), encoded by contig_2_703821_702883.
- D-glucose-6-phosphate <=> D-fructose-6-phosphate in the cytosol. D-glucose-6-phosphate aldose-ketose-isomerase (EC 5.3.1.9), encoded by contig_4_1361796_1360795.
- beta-D-Glucose 6-phosphate <=> D-fructose-6-phosphate in the cytosol. beta-D-Glucose 6-phosphate ketol-isomerase (EC 5.3.1.9), encoded by contig_4_1361796_1360795.
- D-fructose-1,6-bisphosphate <=> Glycerone-phosphate + Glyceraldehyde3-phosphate in the cytosol. D-fructose-1,6-bisphosphate D-glyceraldehyde-3-phosphate-lyase (glycerone-phosphate-forming) (EC 4.1.2.13, 4.1.2.7), encoded by contig_4_1482971_1482120.
- Glyceraldehyde3-phosphate <=> Glycerone-phosphate in the cytosol. D-glyceraldehyde-3-phosphate aldose-ketose-isomerase (EC 5.3.1.1), encoded by contig_4_1350905_1350165.
- Sedoheptulose 1,7-bisphosphate <=> Glycerone-phosphate + D-Erythrose4-phosphate in the cytosol. Sedoheptulose 1,7-bisphosphate D-glyceraldehyde-3-phosphate-lyase (EC 4.1.2.13, 4.1.2.7), encoded by contig_4_1482971_1482120.
- D-fructose-1-phosphate <=> Glycerone-phosphate + D-Glyceraldehyde in the cytosol. D-Fructose 1-phosphate D-glyceraldehyde-3-phosphate-lyase (EC 4.1.2.13, 4.1.2.7), encoded by contig_4_1482971_1482120.
- 1,6-di-O-phosphonato-beta-D-fructofuranose <=> Glycerone-phosphate + Glyceraldehyde3-phosphate in the cytosol. beta-D-fructose-1,6-bisphosphate D-glyceraldehyde-3-phosphate-lyase (glycerone-phosphate-forming) (EC 4.1.2.13, 4.1.2.7), encoded by contig_4_1482971_1482120.
- Phosphate + NAD + Glyceraldehyde3-phosphate <=> H+ + NADH + 1,3-Bisphospho-D-glycerate in the cytosol. D-Glyceraldehyde-3-phosphate:NAD+ oxidoreductase(phosphorylating) (EC 1.2.1.12), encoded by contig_3_16786_17793 or contig_4_1353583_1352564.
- ATP + 3-Phosphoglycerate <=> ADP + 1,3-Bisphospho-D-glycerate in the cytosol. ATP:3-phospho-D-glycerate 1-phosphotransferase (EC 2.7.2.3), encoded by contig_4_1352415_1351231.
- H2O + DPG => Phosphate + 2 H+ + 3-Phosphoglycerate in the cytosol. 2,3-bisphospho-D-glycerate 2-phosphohydrolase (EC 5.4.2.11, 3.1.3.13), no gene assigned.
- 2-Phospho-D-glycerate <=> 3-Phosphoglycerate in the cytosol. 2-Phospho-D-glycerate 2,3-phosphomutase (EC 5.4.2.12), encoded by contig_4_1350013_1348496.
- D-glucose-6-phosphate <=> beta-D-Glucose 6-phosphate in the cytosol. alpha-D-Glucose 6-phosphate ketol-isomerase (EC 5.3.1.9), encoded by contig_4_1361796_1360795.
- 3-Phospho-D-erythronate <=> H2O + Phosphoenol-4-deoxy-3-tetrulosonate in the cytosol. 3-Phospho-D-erythronate hydro-lyase (EC 4.2.1.11), encoded by contig_4_1348375_1347137.
- 6-O-phosphonato-alpha-D-glucopyranose <=> 6-O-phosphonato-beta-D-fructofuranose in the cytosol. alpha-D-Glucose 6-phosphate ketol-isomerase (EC 5.3.1.9), encoded by contig_4_1361796_1360795.
- H2O + 1,6-di-O-phosphonato-beta-D-fructofuranose => Phosphate + 6-O-phosphonato-beta-D-fructofuranose in the cytosol. beta-D-Fructose 1,6-bisphosphate 1-phosphohydrolase (EC 3.1.3.11), encoded by contig_2_703821_702883.
- H2O + 1,6-di-O-phosphonato-beta-D-fructofuranose => Phosphate + D-fructose-6-phosphate in the cytosol. Fructose-bisphosphatase (EC 3.1.3.11), encoded by contig_2_703821_702883.

Genes: contig_2_687275_688189, contig_4_1348375_1347137, contig_2_703821_702883, contig_4_1361796_1360795, contig_4_1350905_1350165, contig_3_16786_17793, contig_4_1353583_1352564, contig_4_1482971_1482120, contig_4_1352415_1351231, contig_4_1350013_1348496